One subsystem of Model Exported from COBRA Toolbox (emilpaulitz/PCM), a genome-scale metabolic model of an organism or community that the file does not name: 3 reactions and 9 genes.

1. ATP:glycerol 3-phosphotransferase, EC 2.7.1.30
   Adenosine 5-triphosphate + Glycerol <-> Adenosine 5-diphosphate + H+, proton + sn-Glycerol 3-phosphate  (chloroplast)
   Genes: Potri.009G122300 or Potri.003G030900
   Note: Evidence and GPR from Uniprot or BRENDA

2. UDP-sulfoquinovose synthase, EC 3.13.1.1
   UDP-Glucose + H+, proton + Sulfite -> H2O, water + UDP-6-sulfoquinovose  (chloroplast)
   Genes: LOC100839228 or LOC100840118 or lcl_NC_016132.3_prot_XP_003568553.1_3877 or lcl_NC_016132.3_prot_XP_010231460.1_3878 or lcl_NC_016133.3_prot_XP_003574390.1_4589 or lcl_NC_016133.3_prot_XP_014757170.1_4590

3. acyl-CoA:sn-glycerol-3-phosphate 1-O-acyltransferase, EC 2.3.1.15
   sn-Glycerol 3-phosphate + Acyl-CoA <-> Coenzyme A + 2 H+, proton + 1-Acyl-sn-glycerol 3-phosphate  (chloroplast)
   Genes: LOC100836787

Genes: LOC100839228, LOC100840118, lcl_NC_016132.3_prot_XP_003568553.1_3877, lcl_NC_016132.3_prot_XP_010231460.1_3878, lcl_NC_016133.3_prot_XP_003574390.1_4589, lcl_NC_016133.3_prot_XP_014757170.1_4590, LOC100836787, Potri.009G122300, Potri.003G030900

Subsystem: glycerolipid metabolism